Terpenoid backbone biosynthesis in Gardnerella vaginalis
Subsystem of 2702.336 (emmamglass/bacterialvaginosis_interactions), a genome-scale metabolic model of Gardnerella vaginalis. It holds 9 reactions and 6 genes.
The model file names no subsystems; reactions are grouped by the subsystem or pathway that their identifiers have in BiGG, VMH, KEGG or MetaCyc, so a group may be only a fragment of its pathway.
Identifiers like gva:HMPREF0424_0360 are KEGG genes, often of other species, which seem to stand in for this genome's matching genes.

- Mevalonic acid + 2 NAD + CoA ⇌ HMG-CoA + 2 NADH + 2 H+ in the cytosol. Hydroxymethylglutaryl-Coa Reductase (EC 1.1.1.88), encoded by gva:HMPREF0424_0360.
- 5-diphosphomevalonate + ATP → Isopentenyldiphosphate + ADP + Phosphate + CO2 in the cytosol. Atp:(R)-5-Diphosphomevalonate Carboxy-Lyase (Adding Atp; Isopentenyl-Diphosphate-Forming) (EC 4.1.1.33), encoded by gva:HMPREF0424_0313.
- Isopentenyldiphosphate ⇌ DMAPP in the cytosol. Isopentenylpyrophosphate Isomerase (EC 5.3.3.2), encoded by gva:HMPREF0424_0314.
- Isopentenyldiphosphate + DMAPP → PPi + H+ + Geranyldiphosphate in the cytosol. (2E,6E)-farnesyl diphosphate synthetase (EC 2.5.1.1), encoded by gva:HMPREF0424_0690.
- Geranyldiphosphate + Isopentenyldiphosphate → Farnesyldiphosphate + PPi + H+ in the cytosol. (2E,6E)-farnesyl diphosphate synthase (EC 2.5.1.10), encoded by gva:HMPREF0424_0690.
- Isopentenyldiphosphate + Farnesyldiphosphate → Geranylgeranyl diphosphate + PPi + H+ in the cytosol. Trans,Trans-Farnesyl-Diphosphate:Isopentenyl-Diphosphate Farnesyltranstransferase (EC 2.5.1.29), encoded by gva:HMPREF0424_0690.
- trans,trans,cis-Geranylgeranyl diphosphate + 7 Isopentenyldiphosphate → Bactoprenyl diphosphate + 7 PPi + 7 H+ in the cytosol. Di-Trans,Poly-Cis-Decaprenyl-Diphosphate:Isopentenyl-Diphosphate (EC 2.5.1.31), encoded by gva:HMPREF0424_0451.
- 1-Hydroxy-2-methyl-2-butenyl 4-diphosphate + NADH + H+ → H2O + NAD + DMAPP in the cytosol. (E)-4-hydroxy-3-methylbut-2-en-1-yl diphosphate reductase (EC 1.17.1.2), encoded by tfr:BR63_04245.
- NADPH + H+ + 1-Hydroxy-2-methyl-2-butenyl 4-diphosphate → H2O + NADP + Isopentenyldiphosphate in the cytosol. (E)-4-hydroxy-3-methylbut-2-en-1-yl diphosphate reductase (EC 1.17.1.2), encoded by tfr:BR63_04245.